Pyruvate metabolism in Fusobacterium hwasookii ChDC F174
Subsystem of 1307442.5 (emmamglass/PATHGENN), a genome-scale metabolic model of Fusobacterium hwasookii ChDC F174. It holds 7 reactions and 14 genes.
The model file names no subsystems; reactions are grouped by the subsystem or pathway that their identifiers have in BiGG, VMH, KEGG or MetaCyc, so a group may be only a fragment of its pathway.
Identifiers like fhw:RN87_04870 are KEGG genes, often of other species, which seem to stand in for this genome's matching genes.

reaction | equation | compartment | EC | gene rule | PMID
Oxaloacetate Carboxy-Lyase (Pyruvate-Forming) | Oxaloacetate + H+ → CO2 + Pyruvate | cytosol | 1.1.1.38, 1.1.1.40, 4.1.1.112 | fhw:RN87_04870 | -
Ppdk | ATP + Phosphate + Pyruvate → PPi + AMP + Phosphoenolpyruvate + 2 H+ | cytosol | 2.7.9.1 | fhw:RN87_07245 | -
NTP:pyruvate O2-phosphotransferase | NTP + Pyruvate ⇌ NDP + Phosphoenolpyruvate + H+ | cytosol | 2.7.1.40 | fhw:RN87_03280 | -
D-Lactate Dehydrogenase | NAD + D-Lactate ⇌ NADH + Pyruvate + H+ | cytosol | 1.1.1.28 | fhw:RN87_05565 or fhw:RN87_05455 | -
Pyruvate Formate Lyase | CoA + Pyruvate ⇌ Acetyl-CoA + Formate | cytosol | 2.3.1.54 | fhw:RN87_10850 | -
Glyoxalase Ii | (R)-S-Lactoylglutathione + H2O ⇌ GSH + D-Lactate + H+ | cytosol | 3.1.2.6 | fhw:RN87_07930 or ssif:AL483_04090 or fhw:RN87_08635 or haxi:HAALTHF_35130n | -
(R)-S-Lactoylglutathione methylglyoxal-lyase (isomerizing) | (R)-S-Lactoylglutathione ⇌ 2-Oxopropanal + GSH | cytosol | 4.4.1.5 | bst:GYO_0976 or ppi:YSA_06744 or fhw:RN87_08250 or fhw:RN87_09855 | -

Genes: fhw:RN87_07245, fhw:RN87_04870, fhw:RN87_07930, ssif:AL483_04090, fhw:RN87_08635, haxi:HAALTHF_35130n, fhw:RN87_05565, fhw:RN87_05455, bst:GYO_0976, ppi:YSA_06744, fhw:RN87_08250, fhw:RN87_09855, fhw:RN87_03280, fhw:RN87_10850